De Novo Triacylglycerol Biosynthesis TG(i-22:0/8:0/i-16:0) (SMP0041949, PW042853)

Organism: Homo sapiens
Category: Metabolic

Summary
A triglyceride (TG, triacylglycerol, TAG, or triacylglyceride) is an ester derived from glycerol and three fatty acids. Triglycerides are the main constituents of body fat in humans and other animals, as well as vegetable fat. They are also present in the blood to enable the bidirectional transference of adipose fat and blood glucose from the liver, and are a major component of human skin oils. (Wikipedia) De novo biosynthesis of triglycerides is also known as the phosphatidic acid pathway, and it is mainly associated with the liver and adipose tissue. All membrane-localized enzymes are coloured dark green in the image. First, dihydroxyacetone phosphate (or glycerone phosphate) from glycolysis is used by the cytosolic enzyme glycerol-3-phosphate dehydrogenase [NAD(+)] to synthesize sn-glycerol 3-phosphate. Second, the mitochondrial outer membrane enzyme glycerol-3-phosphate acyltransferase esterifies an acyl-group to the sn-1 position of sn-glycerol 3-phosphate to form 1-acyl-sn-glycerol 3-phosphate (lysophosphatidic acid or LPA). The next three steps are localized to the endoplasmic reticulum membrane. The enzyme 1-acyl-sn-glycerol-3-phosphate acyltransferase converts LPA into phosphatidic acid (1,2-diacyl-sn-glycerol 3-phosphate) by esterifying an acyl-group to the sn-2 position of the glycerol backbone. Next, magnesium-dependent phosphatidate phosphatase catalyzes the conversion of phosphatidic acid into diacylglycerol. Last, the enzyme diacylglycerol O-acyltransferase synthesizes triacylglycerol from diacylglycerol and a fatty acyl-CoA.

Steps
1. NADH + Dihydroxyacetone phosphate + Hydrogen Ion => NAD + Glycerol 3-phosphate; enzyme: Glycerol-3-phosphate dehydrogenase [NAD(+)], cytoplasmic (GPD1)
2. Isodocosanoyl-CoA + Glycerol 3-phosphate => Coenzyme A + LPA(i-22:0/0:0); enzyme: Glycerol-3-phosphate acyltransferase 1, mitochondrial (GPAM)
3. LPA(i-22:0/0:0) + Octanoyl-CoA => Coenzyme A + PA(i-22:0/8:0); enzyme: 1-acyl-sn-glycerol-3-phosphate acyltransferase alpha (AGPAT1)
4. Water + PA(i-22:0/8:0) => DG(i-22:0/8:0/0:0) + Phosphate; enzyme: Phosphatidate phosphatase LPIN1 (LPIN1)
5. Isohexadecanoyl-CoA + DG(i-22:0/8:0/0:0) => Coenzyme A + TG(i-22:0/8:0/i-16:0); enzyme: Diacylglycerol O-acyltransferase 1 (DGAT1)

Linked pathways
Glycolysis via Dihydroxyacetone phosphate

Proteins
Glycerol-3-phosphate acyltransferase 1, mitochondrial (GPAM, Q9HCL2); Glycerol-3-phosphate dehydrogenase [NAD(+)], cytoplasmic (GPD1, P21695); 1-acyl-sn-glycerol-3-phosphate acyltransferase alpha (AGPAT1, Q99943); Diacylglycerol O-acyltransferase 1 (DGAT1, O75907); Phosphatidate phosphatase LPIN1 (LPIN1, Q14693)

Metabolites
Coenzyme A; DG(i-22:0/8:0/0:0); Dihydroxyacetone phosphate; Glycerol 3-phosphate; Hydrogen Ion; Isodocosanoyl-CoA; Isohexadecanoyl-CoA; LPA(i-22:0/0:0); NAD; NADH; Octanoyl-CoA; PA(i-22:0/8:0); Phosphate; TG(i-22:0/8:0/i-16:0); Water

References
PMID 18238778, PMID 21873652, PMID 16214399, PMID 8944226, PMID 24549054, PMID 7772607, PMID 14702039, PMID 17974005